Glycerophospholipid metabolism in Gardnerella vaginalis
Subsystem of 2702.93 (emmamglass/bacterialvaginosis_interactions), a genome-scale metabolic model of Gardnerella vaginalis. It holds 9 reactions and 10 genes.
The model file names no subsystems; reactions are grouped by the subsystem or pathway that their identifiers have in BiGG, VMH, KEGG or MetaCyc, so a group may be only a fragment of its pathway.
The model names genes by KEGG entries, such as pdo:PSDT_0781. These are probably homologs, not this organism's own genes.

reaction | equation | compartment | EC | gene rule | PMID
CTP:phosphatidate cytidyltransferase | CTP + 1,2-diacyl-sn-glycerol 3-phosphate ⇌ PPi + CDP-diacylglycerol | cytosol | 2.7.7.41 | pdo:PSDT_0781 | -
CDPdiacylglycerol:sn-glycerol-3-phosphate 3-phosphatidyltransferase | Glycerol-3-phosphate + CDP-diacylglycerol ⇌ Phosphatidylglycerophosphate + CMP + H+ | cytosol | 2.7.8.5 | sij:SCIP_0670 or sij:SCIP_0777 | -
Cdp-Diacylglycerol:Phosphatidylglycerol 3-Phosphatidyltransferase | CDP-diacylglycerol + Phosphatidylglycerol ⇌ Cardiolipin + CMP + H+ | cytosol | 2.7.8.- | sij:SCIP_0709 or frp:AX769_01730 | -
cardiolipin synthase | 2 Phosphatidylglycerol ⇌ Cardiolipin + Glycerol | cytosol | 2.7.8.- | caba:SBC2_45820 or rix:RO1_27020 or csep:CP523_07045 | -
1.1.1.8-RXN | NAD + Glycerol-3-phosphate ⇌ NADH + H+ + Glycerone-phosphate | cytosol | 1.1.1.8, 1.1.1.94 | bang:BBAG_0165 | -
Glycerol-3-Phosphate Dehydrogenase (Nad(P)+)-(Nadp) | NADP + Glycerol-3-phosphate ⇌ NADPH + H+ + Glycerone-phosphate | cytosol | 1.1.1.94 | bang:BBAG_0165 | -
Phsophatidyl-L-serine carboxy-lyase | ps_BS + H+ ⇌ Phosphatidylethanolamine + CO2 | cytosol | 4.1.1.65 | tth:TT_C0815 | -
CTP:sn-glycerol-3-phosphate cytidylyltransferase | CTP + Glycerol-3-phosphate ⇌ PPi + CDPglycerol | cytosol | 2.7.7.39 | - | -
Ethanolamine-Phosphate Phosphate-Lyase (Deaminating; Acetaldehyde-Forming) | Phosphoethanolamine + H2O → Phosphate + NH3 + Acetaldehyde | cytosol | 4.2.3.2 | - | -